Pentose phosphate pathway in Escherichia coli KTE6
Subsystem of AGORA2 Escherichia coli KTE6, a genome-scale metabolic model of Escherichia coli KTE6, version 2.01. It holds 29 reactions and 44 genes.

- 5-Dehydro-D-gluconate + H+ + NADPH <=> D-gluconate + NADP+ in the cytosol. 5-dehydro-D-gluconate reductase (EC 1.1.1.69), no gene assigned.
- ATP + D-gluconate => 6-Phospho-D-gluconate + ADP + H+ in the cytosol. gluconokinase (EC 2.7.1.12), encoded by (WP_000108320.1 or WCG_RS19210) or (WCG_RS19210 or WP_000108320.1).
- 6-Phospho-D-gluconate => 2-Dehydro-3-deoxy-D-gluconate 6-phosphate + H2O in the cytosol. 6-phosphogluconate dehydratase (EC 4.2.1.12), encoded by 1169327.3.4239_2.peg.
- 2-Dehydro-3-deoxy-D-gluconate 6-phosphate => Glyceraldehyde 3-phosphate + Pyruvate in the cytosol. 2-dehydro-3-deoxy-phosphogluconate aldolase (EC 4.1.2.14), no gene assigned.
- 2-deoxy-D-ribose 5-phosphate(2-) <=> Acetaldehyde + Glyceraldehyde 3-phosphate in the cytosol. 2-Deoxy-D-ribose-5-phosphate acetaldehyde-lyase (EC 4.1.2.4), encoded by WCG_RS13990.
- Glyceraldehyde 3-phosphate + Sedoheptulose 7-phosphate <=> D-Erythrose 4-phosphate + D-Fructose 6-phosphate in the cytosol. Transaldolase (EC 2.2.1.2), encoded by 1169327.3.2238_41.peg or 1169327.3.3047_41.peg or 1169327.3.4984_41.peg.
- Sedoheptulose 1,7-bisphosphate <=> Dihydroxyacetone phosphate + D-Erythrose 4-phosphate in the cytosol. Sedoheptulose 1,7-bisphosphate D-glyceraldehyde-3-phosphate-lyase (EC 4.1.2.13), encoded by WCG_RS22250 or WCG_RS02505 or WP_000440772.1.
- D-Erythrose 4-phosphate + D-xylulose 5-phosphate(2-) <=> D-Fructose 6-phosphate + Glyceraldehyde 3-phosphate in the cytosol. Transketolase (EC 2.2.1.1), encoded by 1169327.3.1596_42.peg or 1169327.3.2806_44.peg or 1169327.3.2807_43.peg or 1169327.3.479_42.peg or 1169327.3.4985_42.peg.
- H+ + Thiamine diphosphate + D-xylulose 5-phosphate(2-) <=> alpha,beta-Dihydroxyethyl-ThDP + Glyceraldehyde 3-phosphate in the cytosol. D-xylulose-5-phosphate:thiamin diphosphate glycolaldehydetransferase, encoded by WP_000006816.1.
- alpha-D-Ribose 5-phosphate + D-xylulose 5-phosphate(2-) <=> Glyceraldehyde 3-phosphate + Sedoheptulose 7-phosphate in the cytosol. Transketolase (EC 2.2.1.1), encoded by 1169327.3.1596_42.peg or 1169327.3.2806_44.peg or 1169327.3.2807_43.peg or 1169327.3.479_42.peg or 1169327.3.4985_42.peg.
- ATP + Sedoheptulose 7-phosphate => ADP + H+ + Sedoheptulose 1,7-bisphosphate in the cytosol. ATPSedoheptulose 7-phosphate 1-phosphotransferase (EC 2.7.1.11), encoded by WCG_RS16470.
- 6-Phospho-D-gluconate + NADP+ => CO2 + NADPH + D-ribulose 5-phosphate(2-) in the cytosol. Phosphogluconate Dehydrogenase (EC 1.1.1.351, 1.1.1.44), encoded by 1169327.3.4571_18.peg.
- D-ribulose 5-phosphate(2-) <=> D-xylulose 5-phosphate(2-) in the cytosol. Ribulose 5-Phosphate 3-Epimerase (EC 5.1.3.1), encoded by (WP_000816280.1 or WCG_RS19475) or (WP_001100793.1 or WCG_RS02765).
- alpha-D-Ribose 5-phosphate <=> D-ribulose 5-phosphate(2-) in the cytosol. Ribose-5-Phosphate Isomerase (EC 5.3.1.6), encoded by 1169327.3.1906_40.peg.
- ATP + 2-deoxy-D-ribose => 2-deoxy-D-ribose 5-phosphate(2-) + ADP + H+ in the cytosol. Deoxyribokinase (EC 2.7.1.15), encoded by WCG_RS17350 or WP_000196715.1 or WP_001361791.1.
- 2-Deoxy-D-ribose 1-phosphate <=> 2-deoxy-D-ribose 5-phosphate(2-) in the cytosol. 2-Deoxy-D-Ribose 1-Phosphate 1, 5-Phosphomutase Ec:5.4.2.7, encoded by (WCG_RS13980 or WP_000090646.1 or WP_000816460.1) or WCG_RS15140.
- D-Glucose 6-phosphate + NADP+ => 6-phospho-D-glucono-1,5-lactone + H+ + NADPH in the cytosol. glucose 6-phosphate dehydrogenase, encoded by WP_000301727.1 or WCG_RS04435.
- 6-phospho-D-glucono-1,5-lactone + H2O => 6-Phospho-D-gluconate + H+ in the cytosol. 6-Phosphogluconolactonase (EC 3.1.1.31), encoded by 1169327.3.2988_32.peg.
- D-glucose [periplasm] + H2O [periplasm] + Ubiquinone-8 [cytosol] => D-gluconate [periplasm] + H+ [periplasm] + Ubiquinol-8 [cytosol]. Glucose dehydrogenase (ubiquinone-8 as acceptor), periplasmatic, no gene assigned.
- beta D-glucose + Menaquinone 8 <=> Gluconolactone + Menaquinol 8 in the cytosol. beta-D-Glucose:quinone 1-oxoreductase (menaquinone), encoded by 1169327.3.2367_17.peg.
- beta D-glucose + Ubiquinone-8 => Gluconolactone + Ubiquinol-8 in the cytosol. beta-D-Glucose:quinone 1-oxoreductase (ubiquinone), irreversible, encoded by 1169327.3.2367_17.peg.
- Sedoheptulose + ATP <=> Sedoheptulose 1-phosphate + ADP + H+ in the cytosol. ATP:Sedoheptulose 1-Phosphotransferase (EC 2.7.1.3), encoded by WCG_RS16160.
- 5-Dehydro-D-gluconate + H+ + NADH <=> L-Idonate + NAD+ in the cytosol. L-idonate 5-dehydrogenase (EC 1.1.1.264), no gene assigned.
- alpha-D-Ribose 1-phosphate <=> alpha-D-Ribose 5-phosphate in the cytosol. Phosphopentomutase (EC 5.4.2.-, 5.4.2.2, 5.4.2.7), encoded by (WP_000090646.1 or WCG_RS13980 or WP_000816460.1) or (WCG_RS06405 or WP_000775770.1) or WCG_RS15140.
- ATP + alpha-D-Ribose 5-phosphate <=> AMP + H+ + 5-Phospho-alpha-D-ribose 1-diphosphate in the cytosol. Phosphoribosylpyrophosphate Synthetase (EC 2.7.6.1), encoded by WP_001298109.1 or WCG_RS06965.
- ATP + D-ribose => ADP + H+ + alpha-D-Ribose 5-phosphate in the cytosol. Ribokinase (EC 2.7.1.15), encoded by WP_001361791.1 or WP_000196715.1 or WCG_RS17350.
- ATP + D-ribulose => ADP + H+ + D-ribulose 5-phosphate(2-) in the cytosol. D-Ribulokinase (EC 2.7.1.47), encoded by (WP_000951881.1 or WCG_RS13570) or (WP_001195621.1 or WCG_RS02470).
- ATP + L-Ribulose => ADP + H+ + L-Ribulose 5-phosphate in the cytosol. L-ribulokinase (L-ribulose) (EC 2.7.1.16), encoded by WCG_RS13570 or WP_000951881.1.
- ATP + D-xylulose => ADP + H+ + D-xylulose 5-phosphate(2-) in the cytosol. Xylulokinase (EC 2.7.1.17), encoded by WCG_RS18545.

Genes: WCG_RS17350, WP_000196715.1, WP_001361791.1, WCG_RS13990, 1169327.3.4239_2.peg, WCG_RS22250, WCG_RS02505, WP_000440772.1, WP_000301727.1, WCG_RS04435, 1169327.3.4571_18.peg, WP_000108320.1, WCG_RS19210, 1169327.3.2367_17.peg, WCG_RS16160, WCG_RS16470, 1169327.3.2988_32.peg, WP_000090646.1, WCG_RS13980, WP_000816460.1, WCG_RS06405, WP_000775770.1, WCG_RS15140, WP_001298109.1, WCG_RS06965, WP_000951881.1, WCG_RS13570, WP_001195621.1, WCG_RS02470, WP_000816280.1, WCG_RS19475, WP_001100793.1, WCG_RS02765, 1169327.3.1906_40.peg, 1169327.3.2238_41.peg, 1169327.3.3047_41.peg, 1169327.3.4984_41.peg, WP_000006816.1, 1169327.3.1596_42.peg, 1169327.3.2806_44.peg, 1169327.3.2807_43.peg, 1169327.3.479_42.peg, 1169327.3.4985_42.peg, WCG_RS18545